Pathway: Taurine and hypotaurine metabolism - Pseudoalteromonas sp. CF6-2
KEGG pathway pscf00430
Organism: Pseudoalteromonas sp. CF6-2 (Prokaryotes > Bacteria > other Gammaproteobacteria > Pseudoalteromonas)
Projected from a reference pathway through KEGG orthologs, so not all of it need apply to this organism.
Only part of this genome's gene assignments is listed here.
Class: Metabolism > Metabolism of other amino acids

Reactions
- Acetyl-CoA <=> Acetyl phosphate. Acetyl-CoA + Orthophosphate <=> CoA + Acetyl phosphate (R00230, EC 2.3.1.8). Catalysed by phosphate acetyltransferase: pta (L3Q70_07370).
- Taurine => 5-L-Glutamyl-taurine. (5-L-Glutamyl)-peptide + Taurine <=> Peptide + 5-L-Glutamyl-taurine (R01687, EC 2.3.2.2). Catalysed by gamma-glutamyltranspeptidase / glutathione hydrolase: ggt (L3Q70_05900), ggt (L3Q70_08475), ggt (L3Q70_17125).
- L-Alanine <=> Pyruvate. L-Alanine + NAD+ + H2O <=> Pyruvate + Ammonia + NADH + H+ (R00396, EC 1.4.1.1). Catalysed by alanine dehydrogenase: ald (L3Q70_08945).

Modules complete in this genome
- Phosphate acetyltransferase-acetate kinase pathway, acetyl-CoA => acetate (M00579)
